EMBL GEMs Bacillus megaterium NBRC 15308 ATCC 14581: Tyrosine, Tryptophan, and Phenylalanine Metabolism
Organism: Bacillus megaterium NBRC 15308 ATCC 14581
17 reactions and 28 genes.
The model file names no subsystems; reactions are grouped by the subsystem or pathway that their identifiers have in BiGG, VMH, KEGG or MetaCyc, so a group may be only a fragment of its pathway.

1. 3-deoxy-D-arabino-heptulosonate 7-phosphate synthetase, EC 2.5.1.54
   D-Erythrose 4-phosphate + H2O + Phosphoenolpyruvate → 2-Dehydro-3-deoxy-D-arabino-heptonate 7-phosphate + Phosphate  (cytosol)
   Genes: EQG57_RS25175

2. 3-dehydroquinate synthase, EC 4.2.3.4
   2-Dehydro-3-deoxy-D-arabino-heptonate 7-phosphate → 3-Dehydroquinate + Phosphate  (cytosol)
   Genes: aroB

3. 3-dehydroquinate dehydratase, irreversible, EC 4.2.1.10
   3-Dehydroquinate → 3-Dehydroshikimate + H2O  (cytosol)
   Genes: aroD or aroQ or aroQ

4. Shikimate dehydrogenase, EC 1.1.1.282
   3-Dehydroshikimate + H+ + NADPH ⇌ NADP+ + Shikimate  (cytosol)
   Genes: EQG57_RS04955 or aroE

5. Shikimate kinase, EC 2.7.1.71
   ATP + Shikimate → ADP + H+ + Shikimate 5-phosphate  (cytosol)
   Genes: EQG57_RS04850

6. 3-phosphoshikimate 1-carboxyvinyltransferase, EC 2.5.1.19
   Phosphoenolpyruvate + Shikimate 5-phosphate ⇌ 5-O-(1-Carboxyvinyl)-3-phosphoshikimate + Phosphate  (cytosol)
   Genes: aroA

7. Chorismate synthase, EC 4.2.3.5
   5-O-(1-Carboxyvinyl)-3-phosphoshikimate → Chorismate + Phosphate  (cytosol)
   Genes: aroC

8. Anthranilate synthase, EC 4.1.3.27
   Chorismate + L-Glutamine → Anthranilate + L-Glutamate + H+ + Pyruvate  (cytosol)
   Genes: pabA and trpE

9. Anthranilate phosphoribosyltransferase, EC 2.4.2.18
   Anthranilate + 5-Phospho-alpha-D-ribose 1-diphosphate → Diphosphate + N-(5-Phospho-D-ribosyl)anthranilate  (cytosol)
   Genes: trpD or EQG57_RS15855

10. Phosphoribosylanthranilate isomerase (irreversible), EC 5.3.1.24
   N-(5-Phospho-D-ribosyl)anthranilate → 1-(2-Carboxyphenylamino)-1-deoxy-D-ribulose 5-phosphate  (cytosol)
   Genes: EQG57_RS22370

11. Indole-3-glycerol-phosphate synthase, EC 4.1.1.48
   1-(2-Carboxyphenylamino)-1-deoxy-D-ribulose 5-phosphate + H+ → C'-(3-Indolyl)-glycerol 3-phosphate + CO2 + H2O  (cytosol)
   Genes: trpC

12. Tryptophan synthase (indoleglycerol phosphate), EC 4.2.1.20
   C'-(3-Indolyl)-glycerol 3-phosphate + L-Serine → Glyceraldehyde 3-phosphate + H2O + L-Tryptophan  (cytosol)
   Genes: trpB and trpA

13. Phenylalanine transaminase, EC 2.6.1.9
   2-Oxoglutarate + L-Phenylalanine ⇌ L-Glutamate + Phenylpyruvate  (cytosol)
   Genes: hisH or hisC or EQG57_RS17500 or pdxR or pdxR or EQG57_RS11010 or EQG57_RS09195 or WP_051975640.1

14. Tyrosine transaminase, EC 2.6.1.1, 2.6.1.5, 2.6.1.57
   2-Oxoglutarate + L-Tyrosine ⇌ 3-(4-Hydroxyphenyl)pyruvate + L-Glutamate  (cytosol)
   Genes: hisH or hisC or pdxR or pdxR or EQG57_RS11010 or EQG57_RS09195

15. Chorismate mutase, EC 5.4.99.5
   Chorismate → Prephenate  (cytosol)
   Genes: EQG57_RS24365 or EQG57_RS25175

16. Prephenate dehydrogenase, EC 1.3.1.12
   NAD+ + Prephenate → 3-(4-Hydroxyphenyl)pyruvate + CO2 + NADH  (cytosol)
   Genes: EQG57_RS22350 or EQG57_RS16020

17. Prephenate dehydratase, EC 4.2.1.91
   H+ + Prephenate → CO2 + H2O + Phenylpyruvate  (cytosol)
   Genes: pheA